Nitrotoluene degradation in Leptotrichia trevisanii
Subsystem of 109328.8 (emmamglass/ProbioticsAndWomensHealth), a genome-scale metabolic model of Leptotrichia trevisanii. It holds 3 reactions and 2 genes.
The model file names no subsystems; reactions are grouped by the subsystem or pathway that their identifiers have in BiGG, VMH, KEGG or MetaCyc, so a group may be only a fragment of its pathway.
Gene identifiers with a prefix, such as ttz:FHG85_10700, appear to be sequence matches in KEGG and can belong to other species.

- Trinitrotoluene + 2 NADPH + 2 H+ <=> 4-Hydroxylamino-2,6-dinitrotoluene + H2O + 2 NADP in the cytosol. rxn07804 (EC 1.-.-.-), encoded by ttz:FHG85_10700 or win:WPG_2735.
- 2 NADH + 2 H+ + Trinitrotoluene <=> H2O + 2 NAD + 4-Hydroxylamino-2,6-dinitrotoluene in the cytosol. rxn07807 (EC 1.-.-.-), encoded by ttz:FHG85_10700 or win:WPG_2735.
- 2 NADH + 2 H+ + Trinitrotoluene <=> 2-Hydroxylamino-4,6-dinitrotoluene + H2O + 2 NAD in the cytosol. rxn07832 (EC 1.-.-.-), encoded by ttz:FHG85_10700 or win:WPG_2735.